Path2Models BMID000000142675: Lipoic acid metabolism
Organism: Propionibacterium propionicum (strain F0230a)
6 reactions and 3 genes.
The model assigns no subsystems; reactions are grouped by the KEGG pathway of their KEGG reaction, so a group may be only a fragment of its pathway. Arrows are two-way because the pipeline did not curate directions.

1. R07771 (MNXR60509_i), EC 2.7.7.63
   AMP + a [lipoyl-carrier protein] N6-lipoyl-L-lysine <-> lipoyl-AMP(1-) + apoprotein  (intracellular)
   Genes: HMPREF9154_0611

2. ATP:lipoate adenylyltransferase (MNXR8719_i), EC 2.7.7.63
   H(+) + lipoate + ATP <-> diphosphate(3-) + lipoyl-AMP(1-)  (intracellular)
   Genes: HMPREF9154_0611

3. lipoyl-[acp]:protein N6-lipoyltransferase (MNXR60508_i), EC 2.3.1.181
   holo-[acyl-carrier protein] + a [lipoyl-carrier protein] N6-lipoyl-L-lysine <-> Lipoyl-[acp] + apoprotein  (intracellular)
   Genes: HMPREF9154_1240

4. octanoyl-[acp]:sulfur sulfurtransferase (MNXR60507_i), EC 2.8.1.8
   2 5'-deoxyadenosine + 2 L-methionine zwitterion + Lipoyl-[acp] <-> 2 S-adenosyl-L-methionine + 2 a sulfur acceptor + octanoyl-[acyl-carrier protein]  (intracellular)
   Genes: HMPREF9154_1239

5. protein N6-(octanoyl)lysine:sulfur sulfurtransferase (MNXR60506_i), EC 2.8.1.8
   2 5'-deoxyadenosine + 2 L-methionine zwitterion + a [lipoyl-carrier protein] N6-lipoyl-L-lysine <-> 2 S-adenosyl-L-methionine + Protein N6-(octanoyl)lysine + 2 a sulfur acceptor  (intracellular)
   Genes: HMPREF9154_1239

6. octanoyl-[acp]:protein N6-octanoyltransferase (MNXR48828_i), EC 2.3.1.181
   apoprotein + octanoyl-[acyl-carrier protein] <-> Protein N6-(octanoyl)lysine + holo-[acyl-carrier protein]  (intracellular)
   Genes: HMPREF9154_1240